Nucleotide salvage pathway in an organism or community that the file does not name
Subsystem of Leaf272 (apachecolab/GEM-Generation-Pipeline), a genome-scale metabolic model of an organism or community that the file does not name. It holds 4 reactions and 4 genes.

1. Adenine phosphoribosyltransferase (ADPT), EC 2.4.2.7, 2.4.2.8
   Adenine + 5-Phospho-alpha-D-ribose 1-diphosphate => AMP + Diphosphate  (cytosol)
   Genes: WP_055970475.1
   Rhea 16609, 16610; KEGG R00190; MetaNetX MNXR190607

2. Guanine phosphoribosyltransferase (GUAPRT), EC 2.4.2.22, 2.4.2.7, 2.4.2.8
   Guanine + 5-Phospho-alpha-D-ribose 1-diphosphate => GMP + Diphosphate  (cytosol)
   Genes: WP_055966198.1
   Rhea 25424, 25425; KEGG R01229; MetaNetX MNXR145113

3. Hypoxanthine phosphoribosyltransferase (Hypoxanthine) (HXPRT), EC 2.4.2.8
   Hypoxanthine + 5-Phospho-alpha-D-ribose 1-diphosphate => IMP + Diphosphate  (cytosol)
   Genes: WP_055966198.1
   Rhea 17973, 17974; KEGG R01132; MetaNetX MNXR145269

4. Uracil phosphoribosyltransferase (UPPRT), EC 2.4.2.9
   5-Phospho-alpha-D-ribose 1-diphosphate + Uracil => Diphosphate + UMP  (cytosol)
   Genes: WP_055970418.1 or WP_056552030.1
   Rhea 13017, 13018; KEGG R00966; MetaNetX MNXR188980

Genes: WP_055970475.1, WP_055966198.1, WP_055970418.1, WP_056552030.1